lactose degradation III in an organism or community that the file does not name
Subsystem of filtered-Reactions.tbl (DriesClose/Validation-PaRMMoSaHN), a genome-scale metabolic model of an organism or community that the file does not name. It holds 4 reactions and 4 genes.

reaction | equation | compartment | EC | gene rule | PMID
Lactose galactohydrolase | H2O + LACT => D-Glucose + Galactose | cytosol | 3.2.1.108 | BPNJPA_01150 or BPNJPA_01155 or BPNJPA_01170 or BPNJPA_08375 | -
Lactose galactohydrolase | H2O + beta-Lactose => beta-D-Glucose + beta D-Galactose | cytosol | 3.2.1.108 | BPNJPA_01150 or BPNJPA_01155 or BPNJPA_01170 or BPNJPA_08375 | -
Lactose galactohydrolase | H2O + LACT => Galactose + ALPHA-D-GLUCOSE | cytosol | 3.2.1.108 | BPNJPA_01150 or BPNJPA_01155 or BPNJPA_01170 or BPNJPA_08375 | -
Lactose galactohydrolase | H2O + LACT => beta D-Galactose + ALPHA-D-GLUCOSE | cytosol | 3.2.1.108 | BPNJPA_01150 or BPNJPA_01155 or BPNJPA_01170 or BPNJPA_08375 | -

Genes: BPNJPA_01150, BPNJPA_01155, BPNJPA_01170, BPNJPA_08375